blankName (saracardoso/Metabolic_Models): Glycosphingolipid biosynthesis-lacto and neolacto series
Organism: Homo sapiens
40 reactions and 25 genes.

1. MAR00859, EC 2.4.1.206
   LacCer pool + UDP-N-acetylglucosamine => H+ + lc3Cer + UDP  (cytosol)
   Genes: B3GNT5
   KEGG R05971; MetaNetX MNXR108924

2. MAR00860, EC 2.4.1.86
   lc3Cer + UDP-galactose => H+ + lc4Cer + UDP  (cytosol)
   Genes: B3GALT2 or B3GALT1 or B3GALT5
   KEGG R06006; MetaNetX MNXR96168 Closed in the default model.

3. MAR00864, EC 2.4.1.69
   GDP-L-fucose + lc4Cer => GDP + H+ + IV2Fuc-Lc4Cer  (cytosol)
   Genes: FUT1 or FUT2
   KEGG R06156; MetaNetX MNXR109021 Closed in the default model.

4. MAR00867, EC 2.4.1.40
   IV2Fuc-Lc4Cer + UDP-N-acetyl-D-galactosamine => H+ + type I A glycolipid + UDP  (cytosol)
   Genes: ABO
   KEGG R06167; MetaNetX MNXR110046 Closed in the default model.

5. MAR00870, EC 2.4.1.65
   GDP-L-fucose + type I A glycolipid => fucacgalfucgalacglcgalgluside heparan sulfate + GDP + H+  (cytosol)
   Genes: FUT5 or FUT6 or FUT3
   KEGG R06162; MetaNetX MNXR110041 Closed in the default model.

6. MAR00868, EC 2.4.1.37
   IV2Fuc-Lc4Cer + UDP-galactose => H+ + type I B glycolipid + UDP  (cytosol)
   Genes: ABO
   KEGG R06168; MetaNetX MNXR109321 Closed in the default model.

7. MAR00865, EC 2.4.1.87
   lc4Cer + UDP-galactose => G00038 + H+ + UDP  (cytosol)
   Genes: GBGT1
   KEGG R06169; MetaNetX MNXR110047 Closed in the default model.

8. MAR00866, EC 2.4.1.69
   G00038 + GDP-L-fucose => GDP + H+ + type I B glycolipid  (cytosol)
   Genes: FUT1 or FUT2
   KEGG R06170; MetaNetX MNXR110048 Closed in the default model.

9. MAR00875, EC 2.4.1.-
   lc3Cer + UDP-galactose => H+ + paragloboside + UDP  (cytosol)
   Genes: B4GALT1 or B4GALT2 or B4GALT4 or B4GALT3
   KEGG R05977; MetaNetX MNXR96174

10. MAR00876, EC 2.4.99.10
   CMP-N-acetylneuraminate + paragloboside => CMP + H+ + sialyl-3-paragloboside  (cytosol)
   Genes: ST3GAL6
   KEGG R06026; MetaNetX MNXR104552 Closed in the default model.

11. MAR00877, EC 2.4.99.8
   CMP-N-acetylneuraminate + sialyl-3-paragloboside => 3,8-LD1 + CMP + H+  (cytosol)
   Genes: ST8SIA1
   KEGG R06032; MetaNetX MNXR104591 Closed in the default model.

12. MAR00878, EC 2.4.1.152, 2.4.1.-
   GDP-L-fucose + sialyl-3-paragloboside => GDP + H+ + IV3NeuAc,III3Fuc-nLc4Cer  (cytosol)
   Genes: FUT9 or FUT7 or FUT4
   KEGG R06075; MetaNetX MNXR99750 Closed in the default model.

13. MAR00883, EC 2.4.1.69
   GDP-L-fucose + paragloboside => GDP + H+ + IV2Fuc-nLc4Cer  (cytosol)
   Genes: FUT1 or FUT2
   KEGG R06024; MetaNetX MNXR99724 Closed in the default model.

14. MAR00884, EC 2.4.1.40
   IV2Fuc-nLc4Cer + UDP-N-acetyl-D-galactosamine => H+ + type II A antigen + UDP  (cytosol)
   Genes: ABO
   KEGG R06187; MetaNetX MNXR110055 Closed in the default model.

15. MAR00885, EC 2.4.1.-
   type II A antigen + UDP-galactose => G00057 + H+ + UDP  (cytosol)
   KEGG R06198; MetaNetX MNXR110063 Closed in the default model.

16. MAR00886, EC 2.4.1.69
   G00057 + GDP-L-fucose => GDP + H+ + type III H glycolipid  (cytosol)
   Genes: FUT1 or FUT2
   KEGG R06031; MetaNetX MNXR109995 Closed in the default model.

17. MAR00887, EC 2.4.1.40
   type III H glycolipid + UDP-N-acetyl-D-galactosamine => H+ + type III A glycolipid + UDP  (cytosol)
   Genes: ABO
   KEGG R06197; MetaNetX MNXR95177 Closed in the default model.

18. MAR00889, EC 2.4.1.149, 2.4.1.-
   paragloboside + UDP-N-acetylglucosamine => H+ + nLc5Cer + UDP  (cytosol)
   Genes: B3GNT2 or B4GAT1 or B3GNT4 or B3GNT3
   KEGG R05975; MetaNetX MNXR109028

19. MAR00890, EC 2.4.1.-
   nLc5Cer + UDP-galactose => H+ + nLc6Cer + UDP  (cytosol)
   Genes: B4GALT1 or B4GALT2 or B4GALT4 or B4GALT3
   KEGG R06033; MetaNetX MNXR109996

20. MAR00891, EC 2.4.1.149, 2.4.1.-
   nLc6Cer + UDP-N-acetylglucosamine => H+ + nLc7Cer + UDP  (cytosol)
   Genes: B3GNT2 or B4GAT1 or B3GNT4 or B3GNT3
   KEGG R05974; MetaNetX MNXR109967 Closed in the default model.

21. MAR00892, EC 2.4.1.-
   nLc7Cer + UDP-galactose => H+ + nLc8Cer + UDP  (cytosol)
   Genes: B3GNT3
   KEGG R06097; MetaNetX MNXR96184 Closed in the default model.

22. MAR00893, EC 2.4.1.152, 2.4.1.65, 2.4.1.-
   GDP-L-fucose + nLc8Cer => G00084 + GDP + H+  (cytosol)
   Genes: FUT5 or FUT6 or FUT3 or FUT9 or FUT4
   KEGG R06039; MetaNetX MNXR110000 Closed in the default model.

23. MAR00894, EC 2.4.1.152, 2.4.1.65, 2.4.1.-
   G00084 + GDP-L-fucose => G00085 + GDP + H+  (cytosol)
   Genes: FUT5 or FUT6 or FUT3 or FUT9 or FUT4
   KEGG R06222; MetaNetX MNXR110077 Closed in the default model.

24. MAR00895, EC 2.4.1.152, 2.4.1.65, 2.4.1.-
   G00085 + GDP-L-fucose => G00086 + GDP + H+  (cytosol)
   Genes: FUT5 or FUT6 or FUT3 or FUT9 or FUT4
   KEGG R06224; MetaNetX MNXR110078 Closed in the default model.

25. MAR00898, EC 2.4.1.69
   GDP-L-fucose + nLc6Cer => GDP + H+ + VI2Fuc-nLc6  (cytosol)
   Genes: FUT1 or FUT2
   KEGG R06035; MetaNetX MNXR109997

26. MAR00899, EC 2.4.1.152, 2.4.1.65, 2.4.1.-
   GDP-L-fucose + VI2Fuc-nLc6 => G00081 + GDP + H+  (cytosol)
   Genes: FUT5 or FUT6 or FUT3 or FUT9 or FUT4
   KEGG R06076; MetaNetX MNXR110017

27. MAR00900, EC 2.4.1.152, 2.4.1.65, 2.4.1.-
   G00081 + GDP-L-fucose => G00082 + GDP + H+  (cytosol)
   Genes: FUT5 or FUT6 or FUT3 or FUT9 or FUT4
   KEGG R06227; MetaNetX MNXR110080

28. MAR00901, EC 2.4.1.37
   UDP-galactose + VI2Fuc-nLc6 => G00083 + H+ + UDP  (cytosol)
   Genes: ABO
   KEGG R06190; MetaNetX MNXR110057 Closed in the default model.

29. MAR00902, EC 2.4.1.40
   UDP-N-acetyl-D-galactosamine + VI2Fuc-nLc6 => G00072 + H+ + UDP  (cytosol)
   Genes: ABO
   KEGG R06193; MetaNetX MNXR110060 Closed in the default model.

30. MAR00903, EC 2.4.1.-
   G00072 + UDP-galactose => G00073 + H+ + UDP  (cytosol)
   KEGG R06192; MetaNetX MNXR110059 Closed in the default model.

31. MAR00904, EC 2.4.1.69
   G00073 + GDP-L-fucose => G00074 + GDP + H+  (cytosol)
   Genes: FUT1 or FUT2
   KEGG R06041; MetaNetX MNXR110001 Closed in the default model.

32. MAR00905, EC 2.4.1.40
   G00074 + UDP-N-acetyl-D-galactosamine => H+ + type IIIAb + UDP  (cytosol)
   Genes: ABO
   KEGG R06191; MetaNetX MNXR110058 Closed in the default model.

33. MAR00906, EC 2.4.1.150
   nLc6Cer + UDP-N-acetylglucosamine => G00077 + H+ + UDP  (cytosol)
   Genes: GCNT2
   KEGG R06189; MetaNetX MNXR110056 Closed in the default model.

34. MAR00907, EC 2.4.1.-
   G00077 + UDP-galactose => H+ + iso-nLc8Cer + UDP  (cytosol)
   KEGG R06021; MetaNetX MNXR109988 Closed in the default model.

35. MAR00908, EC 2.4.1.69
   GDP-L-fucose + iso-nLc8Cer => GDP + H+ + monofucosyllactoisooctaosylceramide  (cytosol)
   Genes: FUT1 or FUT2
   KEGG R06085; MetaNetX MNXR110026 Closed in the default model.

36. MAR00909, EC 2.4.1.69
   GDP-L-fucose + monofucosyllactoisooctaosylceramide => G00079 + GDP + H+  (cytosol)
   Genes: FUT1 or FUT2
   KEGG R06086; MetaNetX MNXR110027 Closed in the default model.

37. MAR00910, EC 2.4.99.10
   CMP-N-acetylneuraminate + nLc6Cer => CMP + H+ + VI3NeuAc-nLc6Cer  (cytosol)
   Genes: ST3GAL6
   KEGG R06037; MetaNetX MNXR109998 Closed in the default model.

38. MAR00911, EC 2.4.1.152, 2.4.1.65, 2.4.1.-
   GDP-L-fucose + nLc6Cer => GDP + H+ + III3Fuc-nLc6Cer  (cytosol)
   Genes: FUT5 or FUT6 or FUT3 or FUT9 or FUT4
   KEGG R06230; MetaNetX MNXR110081 Closed in the default model.

39. MAR00873, EC 2.4.1.65
   G00040 + GDP + H+ => GDP-L-fucose + type I B glycolipid  (cytosol)
   Genes: FUT5 or FUT6 or FUT3
   KEGG R06164; MetaNetX MNXR110043 Closed in the default model.

40. MAR00912, EC 2.4.1.23
   sphingosine + UDP-galactose => H+ + psychosine + UDP  (cytosol)
   KEGG R01928; MetaNetX MNXR107235 Closed in the default model.

Genes: B3GNT5, B3GALT2, B3GALT1, B3GALT5, FUT1, FUT2, GBGT1, ABO, FUT5, FUT6, FUT3, B4GALT1, B4GALT2, B4GALT4, B4GALT3, ST3GAL6, ST8SIA1, FUT9, FUT7, FUT4, B3GNT2, B4GAT1, B3GNT4, B3GNT3, GCNT2